ModelinRefCondition_csn_c (bgoli/cbmpy-dev): Transport, Inner Membrane
Organism: an organism or community that the file does not name
23 reactions.
The model file names no subsystems; reactions are grouped by the subsystem or pathway that their identifiers have in BiGG, VMH, KEGG or MetaCyc, so a group may be only a fragment of its pathway.

reaction | equation | compartment | EC | gene rule | PMID
Na+/glutamate symport (periplasm) | L-Glutamate [periplasm] + Sodium [periplasm] → L-Glutamate [cytosol] + Sodium [cytosol] | several | - | - | -
hydrogen transport | H2 [periplasm] ⇌ H2 [cytosol] | several | - | - | -
manganese (Mn+2) transport in via proton symport (periplasm) | H+ [periplasm] + Mn2+ [periplasm] → H+ [cytosol] + Mn2+ [cytosol] | several | - | - | -
Bicarbonate transport via ABC system (periplasm) | ATP [cytosol] + H2O [cytosol] + Bicarbonate [periplasm] → ADP [cytosol] + H+ [cytosol] + Bicarbonate [cytosol] + Phosphate [cytosol] | several | - | - | -
Bicarbonate transport (Na/HCO3 cotransport periplasme) | Sodium [periplasm] + Bicarbonate [periplasm] → Bicarbonate [cytosol] + Sodium [cytosol] | several | - | - | -
L-histidine transport via ABC system (periplasm) | ATP [cytosol] + H2O [cytosol] + L-Histidine [periplasm] → ADP [cytosol] + H+ [cytosol] + Phosphate [cytosol] + L-Histidine [cytosol] | several | 3.6.3.21 | - | -
putrescine transport in via proton symport | H+ [periplasm] + Putrescine [periplasm] → H+ [cytosol] + Putrescine [cytosol] | several | - | - | -
L-proline transport via ABC system (periplasm) | ATP [cytosol] + H2O [cytosol] + L-Proline [periplasm] → ADP [cytosol] + H+ [cytosol] + Phosphate [cytosol] + L-Proline [cytosol] | several | - | - | -
acetate reversible transport via proton symport (periplasm) | H+ [periplasm] + Acetate [periplasm] ⇌ H+ [cytosol] + Acetate [cytosol] | several | - | - | -
L-alanine transport via ABC system (periplasm) | ATP [cytosol] + H2O [cytosol] + L-Alanine [periplasm] → ADP [cytosol] + H+ [cytosol] + Phosphate [cytosol] + L-Alanine [cytosol] | several | - | - | -
D-glucose transport in via proton symport (periplasm) | H+ [periplasm] + D-Glucose [periplasm] ⇌ D-Glucose [cytosol] + H+ [cytosol] | several | - | - | -
putrescine transport via ABC system (periplasm) | ATP [cytosol] + H2O [cytosol] + Putrescine [periplasm] → ADP [cytosol] + H+ [cytosol] + Phosphate [cytosol] + Putrescine [cytosol] | several | 3.6.3.31 | - | -
L-leucine transport via ABC system (periplasm) | ATP [cytosol] + H2O [cytosol] + L-Leucine [periplasm] → ADP [cytosol] + H+ [cytosol] + Phosphate [cytosol] + L-Leucine [cytosol] | several | - | - | -
CO2 transport via diffusion ( cytosol to periplasm ) | CO2 [cytosol] → CO2 [periplasm] | several | - | - | -
L-arginine transport via ABC system (periplasm) | ATP [cytosol] + H2O [cytosol] + L-Arginine [periplasm] → ADP [cytosol] + H+ [cytosol] + Phosphate [cytosol] + L-Arginine [cytosol] | several | 3.6.3.21 | - | -
co transport via diffusion (periplasm to cytosol) | Carbon monoxide [periplasm] ⇌ Carbon monoxide [cytosol] | several | - | - | -
L-lysine transport via ABC system (periplasm) | ATP [cytosol] + H2O [cytosol] + L-Lysine [periplasm] → ADP [cytosol] + H+ [cytosol] + Phosphate [cytosol] + L-Lysine [cytosol] | several | 3.6.3.21 | - | -
calcium transport via ABC system (periplasm) | ATP [cytosol] + H2O [cytosol] + Calcium [periplasm] → ADP [cytosol] + H+ [cytosol] + Phosphate [cytosol] + Calcium [cytosol] | several | 3.6.3, 3.6.3.8 | - | -
Nitrate transport via ABC system (periplasm) | ATP [cytosol] + H2O [cytosol] + Nitrate [periplasm] → ADP [cytosol] + H+ [cytosol] + Phosphate [cytosol] + Nitrate [cytosol] | several | 3.6.3.26 | - | -
spermidine transport via ABC system (periplasm) | ATP [cytosol] + H2O [cytosol] + Spermidine [periplasm] → ADP [cytosol] + H+ [cytosol] + Phosphate [cytosol] + Spermidine [cytosol] | several | 3.6.3.31 | - | -
H2O transport via diffusion (periplasm) | H2O [periplasm] ⇌ H2O [cytosol] | several | - | - | -
L-glutamine transport via ABC system (periplasm) | ATP [cytosol] + H2O [cytosol] + L-Glutamine [periplasm] → ADP [cytosol] + H+ [cytosol] + Phosphate [cytosol] + L-Glutamine [cytosol] | several | 3.6.3.21 | - | -
Cyanate transport via proton symport (periplasm) | H+ [periplasm] + Cyanate [periplasm] → H+ [cytosol] + Cyanate [cytosol] | several | - | - | -